MetaCyc:assimilatory sulfate reduction IV in an organism or community that the file does not name
Subsystem of Model Exported from COBRA Toolbox (emilpaulitz/PCM), a genome-scale metabolic model of an organism or community that the file does not name. It holds 5 reactions and 5 genes.

1. ATP sulfurylase, EC 2.7.7.4
   Adenosine 5-triphosphate + H+, proton + Sulfate → Diphosphate, Pyrophosphate + Adenosine 5-phosphosulfate  (chloroplast)
   Genes: ATKyr_1_3G32100

2. ATP:adenylylsulfate 3'-phosphotransferase
   Adenosine 5-triphosphate + 3 H+, proton + Adenosine 5-phosphosulfate → Adenosine 5-diphosphate + 3'-Phosphoadenylyl sulfate  (chloroplast)
   Genes: ATKyr_1_2G16970
   Note: Imported from aragem model, gpr from Uniprot

3. ATP sulfurylase, EC 2.7.7.4
   Adenosine 5-triphosphate + H+, proton + Sulfate → Diphosphate, Pyrophosphate + Adenosine 5-phosphosulfate  (chloroplast)
   Genes: ATKyr_1_4G21940

4. ATP sulfurylase, EC 2.7.7.4
   Adenosine 5-triphosphate + H+, proton + Sulfate → Diphosphate, Pyrophosphate + Adenosine 5-phosphosulfate  (chloroplast)
   Genes: ATKyr_1_5G43000

5. SO3 reductase, EC 1.8.7.1
   7 H+, proton + Sulfite + 6 Reduced ferredoxin → 3 H2O, water + 6 Oxidized ferredoxin + Hydrosulfide  (chloroplast)
   Genes: ATKyr_1_5G13370